Cardiolipin Biosynthesis CL(10:0/10:0/23:0/a-25:0) (SMP0175576, PW177268)

Organism: Homo sapiens
Category: Metabolite Pathway / Metabolic

Description
Cardiolipin (CL) is an important component of the inner mitochondrial membrane where it constitutes about 20% of the total lipid composition. It is essential for the optimal function of numerous enzymes that are involved in mitochondrial energy metabolism (Wikipedia). Cardiolipin biosynthesis occurs mainly in the mitochondria, but there also exists an alternative synthesis route for CDP-diacylglycerol that takes place in the endoplasmic reticulum. This second route may supplement this pathway. All membrane-localized enzymes are coloured dark green in the image. First, dihydroxyacetone phosphate (or glycerone phosphate) from glycolysis is used by the cytosolic enzyme glycerol-3-phosphate dehydrogenase [NAD(+)] to synthesize sn-glycerol 3-phosphate. Second, the mitochondrial outer membrane enzyme glycerol-3-phosphate acyltransferase esterifies an acyl-group to the sn-1 position of sn-glycerol 3-phosphate to form 1-acyl-sn-glycerol 3-phosphate (lysophosphatidic acid or LPA). Third, the enzyme 1-acyl-sn-glycerol-3-phosphate acyltransferase converts LPA into phosphatidic acid (PA or 1,2-diacyl-sn-glycerol 3-phosphate) by esterifying an acyl-group to the sn-2 position of the glycerol backbone. PA is then transferred to the inner mitochondrial membrane to continue cardiolipin synthesis. Fourth, magnesium-dependent phosphatidate cytidylyltransferase catalyzes the conversion of PA into CDP-diacylglycerol. Fifth, CDP-diacylglycerol--glycerol-3-phosphate 3-phosphatidyltransferase synthesizes phosphatidylglycerophosphate (PGP). Sixth, phosphatidylglycerophosphatase and protein-tyrosine phosphatase dephosphorylates PGP to form phosphatidylglycerol (PG). Last, cardiolipin synthase catalyzes the synthesis of cardiolipin by transferring a phosphatidyl group from a second CDP-diacylglycerol to PG. It requires a divalent metal cation cofactor.

References
PMID 16678169, PMID 21173190, PMID 22409430, PMID 18238778, PMID 16460752, PMID 24549054, PMID 7772607, PMID 14702039, PMID 17974005